Pyrimidine catabolism in Staphylococcus epidermidis VCU144
Subsystem of AGORA2 Staphylococcus epidermidis VCU144, a genome-scale metabolic model of Staphylococcus epidermidis VCU144, version 2.01. It holds 11 reactions and 14 genes.

1. ATP:2-deoxy-5-hydroxymethylcytidine-5-diphosphate phosphotransferase
   2-Deoxy-5-hydroxymethylcytidine-5-diphosphate + ATP <-> 2-Deoxy-5-hydroxymethylcytidine-5-triphosphate + ADP  (cytosol)
   Genes: ndk [WP_001831235.1]

2. Cytidine Deaminase, EC 3.5.4.5
   Cytidine + Water + proton -> Ammonium + Uridine  (cytosol)
   Genes: (SEVCU144_RS03515 or cdd [WP_001830967.1]) or SEVCU144_RS10825

3. dCTP aminohydrolase (dUMP-forming)
   dCTP + 2 Water -> dUMP + Ammonium + Diphosphate  (cytosol)
   Genes: cdd [WP_001830967.1] or SEVCU144_RS03515

4. Deoxycytidine Deaminase, EC 3.5.4.5
   Deoxycytidine + Water + proton -> Deoxyuridine + Ammonium  (cytosol)
   Genes: (SEVCU144_RS03515 or cdd [WP_001830967.1]) or SEVCU144_RS10825

5. Dihydropyrimidinase (5, 6-Dihydrouracil), EC 3.5.2.2
   5,6-dihydrouracil + Water -> N-carbamoyl-beta-alaninate + proton  (cytosol)
   Genes: SEVCU144_RS05380 or SEVCU144_RS08720

6. DUTP Diphosphatase, EC 3.6.1.-, 3.6.1.23, 3.6.1.9
   dUTP + Water -> dUMP + proton + Diphosphate  (cytosol)
   Genes: SEVCU144_RS05930 or (SEVCU144_RS03320 or WP_002468455.1)

7. 5, 6-Dihydrouracil:NAD+ Oxidoreductase, EC 1.3.1.1
   5,6-dihydrouracil + Nicotinamide adenine dinucleotide -> proton + Nicotinamide adenine dinucleotide - reduced + uracil  (cytosol)
   Genes: EQW00_RS07430 [WP_001831297.1] or SEVCU144_RS08035

8. 5, 6-Dihydrothymine:NAD+ Oxidoreductase, EC 1.3.1.1
   proton + Nicotinamide adenine dinucleotide - reduced + Thymine -> 5,6-dihydrothymine + Nicotinamide adenine dinucleotide  (cytosol)
   Genes: SEVCU144_RS08035 or EQW00_RS07430 [WP_001831297.1]

9. Dihydropyrimidinase (Dihydrothymine), EC 3.5.2.2
   5,6-dihydrothymine + Water -> 3-Ureidoisobutyrate + proton  (cytosol)
   Genes: SEVCU144_RS08720 or SEVCU144_RS05380

10. ATP:Deoxycitidine 5-Phosphotransferase, EC 2.7.1.74
   ATP + Deoxycytidine -> ADP + dCMP + proton  (cytosol)
   Genes: WP_002467913.1

11. dCMP deaminase irreversible
   dCMP + Water + proton -> dUMP + Ammonium  (cytosol)
   Genes: EQW00_RS06305 [WP_001831274.1] or SEVCU144_RS03415

Genes: ndk, SEVCU144_RS03515, cdd, SEVCU144_RS10825, EQW00_RS06305, SEVCU144_RS03415, SEVCU144_RS05380, SEVCU144_RS08720, SEVCU144_RS05930, SEVCU144_RS03320, WP_002468455.1, EQW00_RS07430, SEVCU144_RS08035, WP_002467913.1